Amino sugar and nucleotide sugar metabolism in Homo sapiens
Subsystem of Generic genome-scale metabolic model of Homo sapiens (QuantitativeBiology/ai-hackathon-humangem), a genome-scale metabolic model of Homo sapiens. It holds 38 reactions and 31 genes.

1. chitin-component hydrolysis, EC 3.2.1.14
   2 chitin-component + H2O → chitobiose  (extracellular)
   Genes: CHIT1 or CHIA
   Evidence: PMID 17267599

2. chitobiose N-acetylglucosaminohydrolase, EC 3.2.1.52
   chitobiose + H2O → 2 N-acetylglucosamine  (lysosome)
   Genes: HEXB or HEXD or HEXA
   Evidence: PMID 10481922, 2423070, 6219664, 758959

3. UDP-D-glucuronate carboxy-lyase (UDP-D-xylose-forming), EC 4.1.1.35
   H+ + UDP-glucuronate → CO2 + UDP-xylose  (endoplasmic reticulum)
   Genes: UXS1
   Evidence: PMID 11877387

4. ATP:D-glucosamine 6-phosphotransferase, EC 2.7.1.1
   ATP + glucosamine → ADP + glucosamine-6-phosphate + H+  (cytosol)
   Genes: GCK or HKDC1 or HK1 or HK2 or HK3
   Evidence: PMID 16906315, 7061426, 7150652, 8717435

5. D-glucosamine-6-phosphate aminohydrolase (ketol isomerizing), EC 3.5.99.6
   glucosamine-6-phosphate + H2O → fructose-6-phosphate + H+ + NH3  (cytosol)
   Genes: GNPDA1 or GNPDA2
   Evidence: PMID 10481053, 12965206, 14484386, 7577655

6. L-glutamine:D-fructose-6-phosphate isomerase (deaminating), EC 2.6.1.16
   fructose-6-phosphate + glutamine → glucosamine-6-phosphate + glutamate  (cytosol)
   Genes: GFPT2 or GFPT1
   Evidence: PMID 10806197, 1247594

7. acetyl-CoA:D-glucosamine-6-phosphate N-acetyltransferase, EC 2.3.1.4
   acetyl-CoA + glucosamine-6-phosphate → CoA + H+ + N-acetylglucosamine-6-phosphate  (cytosol)
   Genes: GNPNAT1
   Evidence: PMID 10777580, 13428743, 2390284

8. N-Acetyl-D-glucosamine-6-phosphate amidohydrolase, EC 3.5.1.25
   H2O + N-acetylglucosamine-6-phosphate → acetate + glucosamine-6-phosphate  (cytosol)
   Genes: AMDHD2 or CEMP1

9. phosphoglucomutase (N-acetylglucosamine-6-phosphate), EC 5.4.2.3
   N-acetylglucosamine-6-phosphate → N-acetylglucosamine-1-phosphate  (cytosol)
   Genes: PGM3
   Evidence: PMID 11004509, 1149741

10. UDP-N-acetylglucosamine diphosphorylase (N-acetylglucosamine-1-phosphate), EC 2.7.7.23
   H+ + N-acetylglucosamine-1-phosphate + UTP → PPi + UDP-N-acetylglucosamine  (cytosol)
   Genes: UAP1 or UAP1L1
   Evidence: PMID 6303311

11. UDP-N-acetyl-D-glucosamine 4-epimerase, EC 5.1.3.7
   UDP-N-acetyl-D-galactosamine ⇌ UDP-N-acetylglucosamine  (cytosol)
   Genes: GALE
   Evidence: PMID 11841944, 2820646, 656081

12. UDP-N-acetyl-D-glucosamine 2-epimerase, EC 5.1.3.14
   H2O + UDP-N-acetylglucosamine → H+ + N-acetyl-D-mannosamine + UDP  (cytosol)
   Genes: GNE
   Evidence: PMID 10431835, 15748884, 3740419, 4337336, 5063602, 5417402, 9305887, 9305888

13. N-acetyl-D-glucosamine 2-epimerase, EC 5.1.3.8
   N-acetyl-D-mannosamine ⇌ N-acetylglucosamine  (cytosol)
   Genes: RENBP
   Evidence: PMID 10502668, 11098137, 3977862, 3995085, 6303311, 9990133

14. ATP:N-acetyl-D-glucosamine 6-phosphotransferase, EC 2.7.1.59
   ATP + N-acetylglucosamine → ADP + H+ + N-acetylglucosamine-6-phosphate  (cytosol)
   Genes: NAGK
   Evidence: PMID 10824116, 9523722

15. ATP:N-acyl-D-mannosamine 6-phosphotransferase, EC 2.7.1.60
   ATP + N-acetyl-D-mannosamine → ADP + H+ + N-acetylmannosamine-6-phosphate  (cytosol)
   Genes: GNE
   Evidence: PMID 10431835, 6303311

16. N-acetylneuraminate synthase, EC 2.5.1.56, 2.5.1.57
   H2O + N-acetylmannosamine-6-phosphate + PEP → N-acetylneuraminate-9-phosphate + Pi  (cytosol)
   Genes: NANS
   Evidence: PMID 10749855, 11886839, 3977862, 6093772

17. N-Acetylneuraminate 9-phosphate phosphohydrolase, EC 3.1.3.29
   H2O + N-acetylneuraminate-9-phosphate → N-acetylneuraminate + Pi  (cytosol)
   Genes: NANP
   Evidence: PMID 16237198, 6093772, 6651781

18. CMP-N-acetylneuraminate monooxygenase (N-acetylneuraminate), EC 1.14.18.2
   H+ + N-acetylneuraminate + NADH + O2 → H2O + NAD+ + neungc  (cytosol)
   Evidence: PMID 11522391, 12192086

19. CTP:N-glycoloylneuraminate cytidylyltransferase, EC 2.7.7.43
   CTP + neungc → CMP-neuNGc + PPi  (cytosol)
   Genes: CMAS
   Evidence: PMID 1577759, 422125, 4288894, 4803836, 9689047

20. CMP-N-acetylneuraminate monooxygenase (CMP-neuNGc), EC 1.14.18.2
   CMP-neuNGc + H2O + NAD+ → CMP-N-acetylneuraminate + H+ + NADH + O2  (cytosol)
   Evidence: PMID 11211935, 2249689, 8112313

21. CMP-N-acetylneuraminate monooxygenase (CMP-neuNGc), EC 1.14.18.2
   CMP-neuNGc + H2O + NADP+ → CMP-N-acetylneuraminate + H+ + NADPH + O2  (cytosol)
   Evidence: PMID 10052592, 1964451, 2249689

22. N-Acetylneuraminate pyruvate-lyase (N-acetyl-D-mannosamine-forming), EC 4.1.3.3
   N-acetyl-D-mannosamine + pyruvate ⇌ N-acetylneuraminate  (cytosol)
   Genes: NPL

23. CTP:N-acetylneuraminate cytidylyltransferase, EC 2.7.7.43
   CTP + N-acetylneuraminate → CMP-N-acetylneuraminate + PPi  (cytosol)
   Genes: CMAS

24. UDP-N-acetyl-D-glucosamine 2-epimerase, EC 5.1.3.14
   H2O + UDP-N-acetylglucosamine → H+ + N-acetyl-D-mannosamine + UDP  (endoplasmic reticulum)
   Genes: GNE
   Evidence: PMID 10431835, 15748884, 3740419, 4337336, 5063602, 5417402, 9305887, 9305888

25. CTP:N-acetylneuraminate cytidylyltransferase, EC 2.7.7.43
   CTP + N-acetylneuraminate → CMP-N-acetylneuraminate + PPi  (nucleus)
   Genes: CMAS
   Evidence: PMID 6084482, 9689047

26. dTTP:alpha-D-glucose-1-phosphate thymidylyltransferase
   dTTP + glucose-1-phosphate + H+ → dTDP-glucose + PPi  (cytosol)

27. dTDPglucose 4,6-hydro-lyase, EC 4.2.1.46
   dTDP-glucose → 4,6-dideoxy-4-oxo-dTDP-D-glucose + H2O  (cytosol)
   Genes: TGDS

28. dTDP-4-dehydro-6-deoxy-alpha-D-glucose 3,5-epimerase
   4,6-dideoxy-4-oxo-dTDP-D-glucose → dTDP-4-dehydro-6-deoxy-L-mannose  (cytosol)

29. dTDP-beta-L-rhamnose:NADP+ 4-oxidoreductase
   dTDP-4-dehydro-6-deoxy-L-mannose + H+ + NADPH → dTDP-6-deoxy-L-mannose + NADP+  (cytosol)

30. dTDPglucose 4-epimerase, EC 5.1.3.2
   dTDP-galactose ⇌ dTDP-glucose  (cytosol)
   Genes: GALE

31. N-acetylgalactosamine phosphorylation
   ATP + N-acetylgalactosamine → ADP + H+ + N-acetylgalactosamine-1-phosphate  (cytosol)

32. UTP:N-acetyl-alpha-D-galactosamine-1-phosphate uridylyltransferase
   H+ + N-acetylgalactosamine-1-phosphate + UTP → PPi + UDP-N-acetyl-D-galactosamine  (cytosol)

33. ITP to IDP conversion
   ITP + N-acetylgalactosamine → H+ + IDP + N-acetylgalactosamine-1-phosphate  (cytosol)

34. N-acetylneuraminate synthase (mannose-6-phosphate), EC 2.5.1.-
   H2O + mannose-6-phosphate + PEP → 3-deoxy-D-glycero-D-galacto-2-nonulosonic acid-9-phosphate + Pi  (cytosol)
   Genes: NANS

35. 3-deoxy-D-glycero-D-galacto-2-nonulosonic acid-9-phosphate hydrolysis
   3-deoxy-D-glycero-D-galacto-2-nonulosonic acid-9-phosphate + H2O → 3-deoxy-D-glycero-D-galacto-2-nonulosonic acid + Pi  (cytosol)

36. chitobiose N-acetylglucosaminohydrolase, EC 3.2.1.14
   chitin-component + H2O → N-acetylglucosamine  (cytosol)
   Genes: MANSC1 or CHIT1 or CHIA

37. chitobiose N-acetylglucosaminohydrolase, EC 3.2.1.14
   chitin-component + H2O → N-acetylglucosamine  (extracellular)
   Genes: CHIA

38. UDP-D-glucuronate carboxy-lyase (UDP-D-xylose-forming), EC 4.1.1.35
   H+ + UDP-glucuronate → CO2 + UDP-xylose  (Golgi apparatus)
   Genes: UXS1

Genes: CHIT1, CHIA, HEXB, HEXD, HEXA, UXS1, UAP1, UAP1L1, GALE, GNPDA1, GNPDA2, GFPT2, GFPT1, GCK, HKDC1, HK1, HK2, HK3, NAGK, GNE, RENBP, NANS, NANP, CMAS, GNPNAT1, AMDHD2, CEMP1, PGM3, TGDS, NPL, MANSC1